A KEGG organism pathway
Organism: Ralstonia solanacearum Po82 (Prokaryotes > Bacteria > Betaproteobacteria > Ralstonia)
Derived from the reference map by orthology, which does not show that the pathway is active here.

## Reaction sequence 1
1) Palmitoyl-CoA => trans-Hexadec-2-enoyl-CoA. Palmitoyl-CoA + FAD <=> trans-Hexadec-2-enoyl-CoA + FADH2 (R01279, EC 1.3.8.7, 1.3.99.-). Catalysed by acyl-CoA dehydrogenase: RSPO_c01414, RSPO_m01247, caiA (RSPO_m00595); acyl-CoA dehydrogenase: fadE (RSPO_c02849).
2) trans-Hexadec-2-enoyl-CoA <=> (S)-3-Hydroxyhexadecanoyl-CoA. (S)-3-Hydroxyhexadecanoyl-CoA <=> trans-Hexadec-2-enoyl-CoA + H2O (R04738, EC 4.2.1.17). Catalysed by enoyl-CoA hydratase: paaF (RSPO_c00636).
3) (S)-3-Hydroxyhexadecanoyl-CoA <=> 3-Oxopalmitoyl-CoA. (S)-3-Hydroxyhexadecanoyl-CoA + NAD+ <=> 3-Oxopalmitoyl-CoA + NADH + H+ (R04737, EC 1.1.1.35). Catalysed by 3-hydroxyacyl-CoA dehydrogenase: RSPO_c02920, fadB (RSPO_c01795).
4) 3-Oxopalmitoyl-CoA <=> Tetradecanoyl-CoA + Acetyl-CoA. Tetradecanoyl-CoA + Acetyl-CoA <=> CoA + 3-Oxopalmitoyl-CoA (R03991, EC 2.3.1.16). Catalysed by acetyl-CoA acyltransferase: RSPO_c02919.
5) Tetradecanoyl-CoA => trans-Tetradec-2-enoyl-CoA. Tetradecanoyl-CoA + FAD <=> trans-Tetradec-2-enoyl-CoA + FADH2 (R03990, EC 1.3.8.7, 1.3.99.-). Catalysed by acyl-CoA dehydrogenase: RSPO_c01414, RSPO_m01247, caiA; acyl-CoA dehydrogenase: fadE.
6) trans-Tetradec-2-enoyl-CoA <=> (S)-3-Hydroxytetradecanoyl-CoA. (S)-3-Hydroxytetradecanoyl-CoA <=> trans-Tetradec-2-enoyl-CoA + H2O (R04740, EC 4.2.1.17). Catalysed by enoyl-CoA hydratase: paaF.
7) (S)-3-Hydroxytetradecanoyl-CoA <=> 3-Oxotetradecanoyl-CoA. (S)-3-Hydroxytetradecanoyl-CoA + NAD+ <=> 3-Oxotetradecanoyl-CoA + NADH (R04739, EC 1.1.1.35). Catalysed by 3-hydroxyacyl-CoA dehydrogenase: RSPO_c02920, fadB.
8) 3-Oxotetradecanoyl-CoA <=> Lauroyl-CoA + Acetyl-CoA. Lauroyl-CoA + Acetyl-CoA <=> CoA + 3-Oxotetradecanoyl-CoA (R03858, EC 2.3.1.16). Catalysed by acetyl-CoA acyltransferase: RSPO_c02919.
9) Lauroyl-CoA => 2-trans-Dodecenoyl-CoA. Lauroyl-CoA + FAD <=> 2-trans-Dodecenoyl-CoA + FADH2 (R03857, EC 1.3.8.7, 1.3.99.-). Catalysed by acyl-CoA dehydrogenase: RSPO_c01414, RSPO_m01247, caiA; acyl-CoA dehydrogenase: fadE.
10) 2-trans-Dodecenoyl-CoA <=> (S)-3-Hydroxydodecanoyl-CoA. (S)-3-Hydroxydodecanoyl-CoA <=> 2-trans-Dodecenoyl-CoA + H2O (R04170, EC 4.2.1.17). Catalysed by enoyl-CoA hydratase: paaF.
11) (S)-3-Hydroxydodecanoyl-CoA <=> 3-Oxododecanoyl-CoA. (S)-3-Hydroxydodecanoyl-CoA + NAD+ <=> 3-Oxododecanoyl-CoA + NADH + H+ (R04741, EC 1.1.1.35). Catalysed by 3-hydroxyacyl-CoA dehydrogenase: RSPO_c02920, fadB.
12) 3-Oxododecanoyl-CoA <=> Decanoyl-CoA + Acetyl-CoA. Decanoyl-CoA + Acetyl-CoA <=> CoA + 3-Oxododecanoyl-CoA (R04742, EC 2.3.1.16). Catalysed by acetyl-CoA acyltransferase: RSPO_c02919.
13) Decanoyl-CoA => trans-Dec-2-enoyl-CoA. Decanoyl-CoA + FAD <=> trans-Dec-2-enoyl-CoA + FADH2 (R04754, EC 1.3.8.7, 1.3.99.-). Catalysed by acyl-CoA dehydrogenase: RSPO_c01414, RSPO_m01247, caiA; acyl-CoA dehydrogenase: fadE.
14) trans-Dec-2-enoyl-CoA <=> (S)-Hydroxydecanoyl-CoA. (S)-Hydroxydecanoyl-CoA <=> trans-Dec-2-enoyl-CoA + H2O (R04744, EC 4.2.1.17). Catalysed by enoyl-CoA hydratase: paaF.
15) (S)-Hydroxydecanoyl-CoA <=> 3-Oxodecanoyl-CoA. (S)-Hydroxydecanoyl-CoA + NAD+ <=> 3-Oxodecanoyl-CoA + NADH + H+ (R04743, EC 1.1.1.35). Catalysed by 3-hydroxyacyl-CoA dehydrogenase: RSPO_c02920, fadB.
16) 3-Oxodecanoyl-CoA <=> Octanoyl-CoA + Acetyl-CoA. Octanoyl-CoA + Acetyl-CoA <=> CoA + 3-Oxodecanoyl-CoA (R03778, EC 2.3.1.16). Catalysed by acetyl-CoA acyltransferase: RSPO_c02919.
17) Octanoyl-CoA => trans-Oct-2-enoyl-CoA. Octanoyl-CoA + FAD <=> trans-Oct-2-enoyl-CoA + FADH2 (R03777, EC 1.3.8.7, 1.3.99.-). Catalysed by acyl-CoA dehydrogenase: RSPO_c01414, RSPO_m01247, caiA; acyl-CoA dehydrogenase: fadE.
18) trans-Oct-2-enoyl-CoA <=> (S)-3-Hydroxyoctanoyl-CoA. (S)-3-Hydroxyoctanoyl-CoA <=> trans-Oct-2-enoyl-CoA + H2O (R04746, EC 4.2.1.17). Catalysed by enoyl-CoA hydratase: paaF.
19) (S)-3-Hydroxyoctanoyl-CoA <=> 3-Oxooctanoyl-CoA. (S)-3-Hydroxyoctanoyl-CoA + NAD+ <=> 3-Oxooctanoyl-CoA + NADH + H+ (R04745, EC 1.1.1.35). Catalysed by 3-hydroxyacyl-CoA dehydrogenase: RSPO_c02920, fadB.
20) 3-Oxooctanoyl-CoA <=> Hexanoyl-CoA + Acetyl-CoA. Hexanoyl-CoA + Acetyl-CoA <=> CoA + 3-Oxooctanoyl-CoA (R04747, EC 2.3.1.16). Catalysed by acetyl-CoA acyltransferase: RSPO_c02919.
21) Hexanoyl-CoA => trans-Hex-2-enoyl-CoA. Hexanoyl-CoA + FAD <=> trans-Hex-2-enoyl-CoA + FADH2 (R04751, EC 1.3.8.1, 1.3.8.7, 1.3.99.-). Catalysed by butyryl-CoA dehydrogenase: RSPO_c03132; acyl-CoA dehydrogenase: RSPO_c01414, RSPO_m01247, caiA; acyl-CoA dehydrogenase: fadE.
22) trans-Hex-2-enoyl-CoA <=> (S)-Hydroxyhexanoyl-CoA. (S)-Hydroxyhexanoyl-CoA <=> trans-Hex-2-enoyl-CoA + H2O (R04749, EC 4.2.1.17). Catalysed by enoyl-CoA hydratase: paaF.
23) (S)-Hydroxyhexanoyl-CoA <=> 3-Oxohexanoyl-CoA. (S)-Hydroxyhexanoyl-CoA + NAD+ <=> 3-Oxohexanoyl-CoA + NADH + H+ (R04748, EC 1.1.1.35). Catalysed by 3-hydroxyacyl-CoA dehydrogenase: RSPO_c02920, fadB.
24) 3-Oxohexanoyl-CoA <=> Butanoyl-CoA + Acetyl-CoA. Acetyl-CoA + Butanoyl-CoA <=> CoA + 3-Oxohexanoyl-CoA (R01177, EC 2.3.1.16, 2.3.1.9). Catalysed by acetyl-CoA C-acetyltransferase: fadA (RSPO_c01797), RSPO_c01719, atoB (RSPO_c03130), phaA (RSPO_c01713); acetyl-CoA acyltransferase: RSPO_c02919.
25) Butanoyl-CoA => Crotonoyl-CoA. Butanoyl-CoA + FAD <=> FADH2 + Crotonoyl-CoA (R01175, EC 1.3.8.1, 1.3.8.7, 1.3.99.-). Catalysed by butyryl-CoA dehydrogenase: RSPO_c03132; acyl-CoA dehydrogenase: RSPO_c01414, RSPO_m01247, caiA; acyl-CoA dehydrogenase: fadE.
26) Crotonoyl-CoA <=> (S)-3-Hydroxybutanoyl-CoA. (S)-3-Hydroxybutanoyl-CoA <=> Crotonoyl-CoA + H2O (R03026, EC 4.2.1.17). Catalysed by enoyl-CoA hydratase: paaF.
27) (S)-3-Hydroxybutanoyl-CoA <=> Acetoacetyl-CoA. (S)-3-Hydroxybutanoyl-CoA + NAD+ <=> Acetoacetyl-CoA + NADH + H+ (R01975, EC 1.1.1.35). Catalysed by 3-hydroxyacyl-CoA dehydrogenase: RSPO_c02920, fadB.
28) Acetoacetyl-CoA <=> Acetyl-CoA. 2 Acetyl-CoA <=> CoA + Acetoacetyl-CoA (R00238, EC 2.3.1.16, 2.3.1.9). Catalysed by acetyl-CoA C-acetyltransferase: fadA, RSPO_c01719, atoB, phaA; acetyl-CoA acyltransferase: RSPO_c02919.

## Further reactions
- Hexadecanoic acid <=> Palmitoyl-CoA. ATP + Hexadecanoic acid + CoA <=> AMP + Palmitoyl-CoA + Diphosphate (R01280, EC 6.2.1.3). Catalysed by long-chain-fatty-acid---CoA ligase: RSPO_c02852, fadD1 (RSPO_c00651), RSPO_c03295.
- Glutaryl-CoA => Crotonoyl-CoA. Glutaryl-CoA + FAD <=> FADH2 + Crotonoyl-CoA + CO2 (R02487, EC 1.3.8.6). Catalysed by glutaryl-CoA dehydrogenase: RSPO_c02609.
- Primary alcohol <=> Aldehyde. Primary alcohol + NAD+ <=> Aldehyde + NADH + H+ (R00623, EC 1.1.1.1). Catalysed by alcohol dehydrogenase: adhA (RSPO_m00275); S-(hydroxymethyl)glutathione dehydrogenase / alcohol dehydrogenase: adhC2 (RSPO_c02756); alcohol dehydrogenase, propanol-preferring: RSPO_c00351, RSPO_c01555.
- Aldehyde <=> Fatty acid. Aldehyde + NAD+ + H2O <=> Fatty acid + NADH + H+ (R00631, EC 1.2.1.3). Catalysed by aldehyde dehydrogenase (NAD+): gabD (RSPO_c01105), betB (RSPO_m01321), betB (RSPO_c01897).
- Oxidized rubredoxin => Reduced rubredoxin. 2 Reduced rubredoxin + NAD+ + H+ <=> 2 Oxidized rubredoxin + NADH (R02000, EC 1.18.1.3). Catalysed by 3-phenylpropionate/trans-cinnamate dioxygenase ferredoxin reductase component: nirB (RSPO_c02130).

Name of this pathway: Fatty acid degradation - Ralstonia solanacearum Po82
KEGG pathway rsn00071
Class: Metabolism > Lipid metabolism

## Modules complete in this genome
- beta-Oxidation, acyl-CoA synthesis (M00086)
- beta-Oxidation (M00087)
